AGORA2 Escherichia coli P0304799 3, a genome-scale metabolic model of Escherichia coli P0304799 3: subsystems with one or two reactions

- 3-hydroxypropanoyl-CoA(4-) <=> H2O + acryloyl-CoA(4-) in the cytosol. 3-Hydroxypropionyl-CoA hydro-lyase, encoded by ECP03047993_RS24645 or ECP03047993_RS16120.
Subsystem: Carbon fixation pathways in prokaryotes

- CoA + 3-Oxoadipyl-CoA => Acetyl-CoA + Succinyl-CoA in the cytosol. 3-oxoadipyl-CoA thiolase (EC 2.3.1.174), no gene assigned.
Subsystem: Benzoate degradation

- 4-nitrophenyl phosphate(2-) + H2O => H+ + phosphate + 4-Hydroxynitrobenzene, p-Nitrophenol in the cytosol. 4-Nitrophenyl phosphate phosphohydrolase (EC 3.1.3.1, 3.1.3.2, 3.1.3.41), encoded by ECP03047993_RS05295.
- Benzamide + H2O => benzoate + Ammonium in the cytosol. Acylamide aminohydrolase (EC 3.5.1.4), encoded by ECP03047993_RS04475.
Subsystem: Aminobenzoate degradation

- 4-Aminobutanal + H2O + NAD+ => 4-Aminobutanoate + 2 H+ + NADH in the cytosol. Aminobutyraldehyde Dehydrogenase (EC 1.2.1.-, 1.2.1.19, 1.2.1.3), encoded by ECP03047993_RS11475.
- L-aspartate + H+ => beta-alanine + CO2 in the cytosol. Aspartate 1-Decarboxylase (EC 4.1.1.11, 4.1.1.15), encoded by 1125651.3.611.peg.
Subsystem: Beta-alanine metabolism

- Benzamide [extracellular space] <=> Benzamide [periplasm]. Benzamide diffusion extracellular to periplasm, no gene assigned.
Subsystem: Transport, extracellular

- H2O + Isochorismate => 2,3-Dihydro-2,3-dihydroxybenzoate + Pyruvate in the cytosol. isochorismatase (EC 3.3.2.1), encoded by ECP03047993_RS06290.
- 2,3-Dihydro-2,3-dihydroxybenzoate + NAD+ <=> 2,3-Dihydroxybenzoate + H+ + NADH in the cytosol. 2,3-dihydro-2,3-dihydroxybenzoate dehydrogenase (EC 1.3.1.28), encoded by ECP03047993_RS06295.
Subsystem: Biosynthesis of siderophore group nonribosomal peptides

- dTTP + D-Glucose 1-phosphate + H+ => dTDP-glucose(2-) + Diphosphate in the cytosol. Glucose-1-Phosphate Thymidylyltransferase (EC 2.7.7.24), encoded by ECP03047993_RS05200 or ECP03047993_RS24335.
- dTDP-glucose(2-) => dTDP-4-dehydro-6-deoxy-alpha-D-glucose(2-) + H2O in the cytosol. DTDPglucose 4, 6-Dehydratase (EC 4.2.1.46), encoded by ECP03047993_RS24330.
Subsystem: Nucleotide sugar metabolism

- H2O + Lactulose => D-Fructose + D-Galactose in the cytosol. B-galactosidase (Lactulose), encoded by 1125651.3.3917_12.peg or 1125651.3.857_12.peg.
Subsystem: Heparan sulfate degradation

- L-Glutamyl-tRNA(Glu) + H+ + NADPH => L-Glutamate 1-semialdehyde + NADP+ + tRNA (Glu) in the cytosol. glutamyl-tRNA reductase (EC 1.2.1.70), encoded by ECP03047993_RS10390.
- ATP + L-glutamate + tRNA (Glu) => AMP + L-Glutamyl-tRNA(Glu) + Diphosphate in the cytosol. Glutamyl-tRNA synthetase (EC 6.1.1.17), encoded by ECP03047993_RS16415.
Subsystem: tRNA Charging

- CO2 + H2O <=> H+ + Bicarbonate in the cytosol. Carboxylic Acid Dissociation (EC 4.2.1.1), encoded by ECP03047993_RS05100 or ECP03047993_RS03800.
Subsystem: Miscellaneous

- Isopentenyl diphosphate <=> Dimethylallyl diphosphate in the cytosol. Isopentenyl-Diphosphate D-Isomerase (EC 5.3.3.2), encoded by ECP03047993_RS18960.
Subsystem: Squalene and cholesterol synthesis

- H2O + Diphosphate => H+ + 2 phosphate in the cytosol. Inorganic Diphosphatase (EC 3.6.1.1), encoded by ECP03047993_RS26805.
Subsystem: Oxidative phosphorylation

- ATP + H2O + Selenide => AMP + phosphate + Selenophosphate in the cytosol. Selenophosphate Synthase (EC 2.7.9.3), encoded by ECP03047993_RS13285.
Subsystem: Selenoamino acid metabolism

- Naphthyl-2-methyl-succinic acid + Succinyl-CoA <=> Naphthyl-2-methyl-succinyl-CoA + Succinate in the cytosol. Acetyl-CoA:acetoacetyl-CoA transferase, alpha subunit (EC 2.8.3.8) (EC 2.8.3.-), encoded by ECP03047993_RS12905 and ECP03047993_RS12905.
Subsystem: Naphthalene degradation